A KEGG organism pathway
Organism: Xanthomonas citri pv. fuscans (Prokaryotes > Bacteria > other Gammaproteobacteria > Xanthomonas)
Genes are placed on KEGG's reference pathway by orthology. The organism may not use every step.

[Reactions]
- Succinate semialdehyde => Succinate. Succinate semialdehyde + NAD+ + H2O <=> Succinate + NADH + H+ (R00713, EC 1.2.1.16). Catalysed by succinate-semialdehyde dehydrogenase / glutarate-semialdehyde dehydrogenase: XFF4834R_chr24530.
- Succinate semialdehyde => Succinate. Succinate semialdehyde + NADP+ + H2O <=> Succinate + NADPH + H+ (R00714, EC 1.2.1.16, 1.2.1.79). Catalysed by succinate-semialdehyde dehydrogenase / glutarate-semialdehyde dehydrogenase: XFF4834R_chr24530.
- L-Glutamate <=> Ammonia + 2-Oxoglutarate. L-Glutamate + NAD+ + H2O <=> 2-Oxoglutarate + Ammonia + NADH + H+ (R00243, EC 1.4.1.2). Catalysed by glutamate dehydrogenase: XFF4834R_chr24920.
- L-Glutamate <=> Ammonia + 2-Oxoglutarate. L-Glutamate + NADP+ + H2O <=> 2-Oxoglutarate + Ammonia + NADPH + H+ (R00248, EC 1.4.1.13). Catalysed by glutamate synthase (NADPH) large chain: gltB (XFF4834R_chr00350); glutamate synthase (NADPH) small chain: gltD (XFF4834R_chr00340).
- L-Glutamine + 2-Oxoglutarate => L-Glutamate. 2 L-Glutamate + NADP+ <=> L-Glutamine + 2-Oxoglutarate + NADPH + H+ (R00114, EC 1.4.1.13). Catalysed by glutamate synthase (NADPH) large chain: gltB; glutamate synthase (NADPH) small chain: gltD.
- L-Glutamate => L-Glutamine. ATP + L-Glutamate + Ammonia <=> ADP + Orthophosphate + L-Glutamine (R00253, EC 6.3.1.2). Catalysed by glutamine synthetase: glnA1 (XFF4834R_chr01720), glnA2 (XFF4834R_chr24620), XFF4834R_chr24640.
- L-Glutamine => Ammonia + L-Glutamate. L-Glutamine + H2O <=> L-Glutamate + Ammonia (R00256, EC 6.3.5.5). Catalysed by carbamoyl-phosphate synthase large subunit: carB (XFF4834R_chr20080); carbamoyl-phosphate synthase small subunit: carA (XFF4834R_chr20060).
- L-Glutamine => Carbamoyl phosphate. 2 ATP + L-Glutamine + HCO3- + H2O <=> 2 ADP + Orthophosphate + L-Glutamate + Carbamoyl phosphate (R00575, EC 6.3.5.5). Catalysed by carbamoyl-phosphate synthase large subunit: carB; carbamoyl-phosphate synthase small subunit: carA.
- 2-Oxoglutaramate => 2-Oxoglutarate. 2-Oxoglutaramate + H2O <=> 2-Oxoglutarate + Ammonia (R00269, EC 3.5.1.3). Catalysed by omega-amidase: XFF4834R_chr23250.
- L-Glutamine => D-Glucosamine 6-phosphate. L-Glutamine + D-Fructose 6-phosphate <=> L-Glutamate + D-Glucosamine 6-phosphate (R00768, EC 2.6.1.16). Catalysed by glutamine---fructose-6-phosphate transaminase (isomerizing): nagBII (XFF4834R_chr07220), glmS (XFF4834R_chr35330).
- L-Glutamine => 5-Phosphoribosylamine. 5-Phosphoribosylamine + Diphosphate + L-Glutamate <=> L-Glutamine + 5-Phospho-alpha-D-ribose 1-diphosphate + H2O (R01072, EC 2.4.2.14). Catalysed by amidophosphoribosyltransferase: purF (XFF4834R_chr10360).
- (S)-1-Pyrroline-5-carboxylate <=> L-Glutamate. (S)-1-Pyrroline-5-carboxylate + NAD+ + 2 H2O <=> L-Glutamate + NADH + H+ (R00707, EC 1.2.1.88). Catalysed by RHH-type transcriptional regulator, proline utilization regulon repressor / proline dehydrogenase / delta 1-pyrroline-5-carboxylate dehydrogenase: putA (XFF4834R_chr37780).
- (S)-1-Pyrroline-5-carboxylate <=> L-Glutamate. (S)-1-Pyrroline-5-carboxylate + NADP+ + 2 H2O <=> L-Glutamate + NADPH + H+ (R00708, EC 1.2.1.88). Catalysed by RHH-type transcriptional regulator, proline utilization regulon repressor / proline dehydrogenase / delta 1-pyrroline-5-carboxylate dehydrogenase: putA.
- L-Alanine <=> Pyruvate. L-Alanine + 2-Oxoglutarate <=> Pyruvate + L-Glutamate (R00258, EC 2.6.1.2). Catalysed by alanine-synthesizing transaminase: XFF4834R_chr11530.
- 2-Oxosuccinamate => Oxaloacetate. 2-Oxosuccinamate + H2O <=> Oxaloacetate + Ammonia (R00348, EC 3.5.1.3). Catalysed by omega-amidase: XFF4834R_chr23250.
- L-Asparagine => L-Aspartate. L-Asparagine + H2O <=> L-Aspartate + Ammonia (R00485, EC 3.5.1.1). Catalysed by L-asparaginase: XFF4834R_chr09390; L-asparaginase / beta-aspartyl-peptidase: iaaA (XFF4834R_chr02210).
- L-Aspartate <=> L-Asparagine. ATP + L-Aspartate + L-Glutamine + H2O <=> AMP + Diphosphate + L-Asparagine + L-Glutamate (R00578, EC 6.3.5.4). Catalysed by asparagine synthase (glutamine-hydrolysing): wbqG (XFF4834R_chr30230), asnB (XFF4834R_chr30630).
- L-Aspartate => N6-(1,2-Dicarboxyethyl)-AMP. GTP + IMP + L-Aspartate <=> GDP + Orthophosphate + N6-(1,2-Dicarboxyethyl)-AMP (R01135, EC 6.3.4.4). Catalysed by adenylosuccinate synthase: purA (XFF4834R_chr33880).
- N6-(1,2-Dicarboxyethyl)-AMP => Fumarate. N6-(1,2-Dicarboxyethyl)-AMP <=> Fumarate + AMP (R01083, EC 4.3.2.2). Catalysed by adenylosuccinate lyase: purB (XFF4834R_chr29750).
- L-Aspartate => N-Carbamoyl-L-aspartate. Carbamoyl phosphate + L-Aspartate <=> Orthophosphate + N-Carbamoyl-L-aspartate (R01397, EC 2.1.3.2). Catalysed by aspartate carbamoyltransferase catalytic subunit: pyrB (XFF4834R_chr17230).
- L-Aspartate => N-(L-Arginino)succinate. ATP + L-Citrulline + L-Aspartate <=> AMP + Diphosphate + N-(L-Arginino)succinate (R01954, EC 6.3.4.5). Catalysed by argininosuccinate synthase: argG (XFF4834R_chr23560).
- N-(L-Arginino)succinate => Fumarate. N-(L-Arginino)succinate <=> Fumarate + L-Arginine (R01086, EC 4.3.2.1). Catalysed by argininosuccinate lyase: argH (XFF4834R_chr23500).

Name of this pathway: Alanine, aspartate and glutamate metabolism - Xanthomonas citri pv. fuscans
KEGG pathway xfu00250
Class: Metabolism > Amino acid metabolism
